One subsystem of Lactobacillus casei strain P3 (Tjmoutinho/Lactobacillus), a genome-scale metabolic model of Lacticaseibacillus casei: 11 reactions and 21 genes.
The model file names no subsystems; reactions are grouped by the subsystem or pathway that their identifiers have in BiGG, VMH, KEGG or MetaCyc, so a group may be only a fragment of its pathway.

- NADPH + H+ + L-Sorbose 1P ⇌ NADP + Sorbitol 6-phosphate in the cytosol. rxn02313 (EC 1.1.1.-), encoded by 1582__SBML_DOThSBML_DOT__peg_._3013.
- NAD + Sorbitol 6-phosphate ⇌ NADH + H+ + D-fructose-6-phosphate in the cytosol. D-sorbitol-6-phosphate:NAD 2-oxidoreductase (EC 1.1.1.140), encoded by 1582__SBML_DOThSBML_DOT__peg_._1702 or 1582__SBML_DOThSBML_DOT__peg_._1702.
- ATP + L-Fucose ⇌ ADP + H+ + L-Fucose 1-phosphate in the cytosol. ATP:6-deoxy-L-galactose 1-phosphotransferase (EC 2.7.1.52), encoded by 1582__SBML_DOThSBML_DOT__peg_._296.
- ATP + D-Fructose ⇌ ADP + H+ + D-fructose-1-phosphate in the cytosol. ATP:D-fructose 1-phosphotransferase (EC 2.7.1.3), encoded by 1582__SBML_DOThSBML_DOT__peg_._1602.
- ATP + D-fructose-1-phosphate ⇌ ADP + H+ + D-fructose-1,6-bisphosphate in the cytosol. ATP:D-fructose-1-phosphate 6-phosphotransferase (EC 2.7.1.56), encoded by ((1582__SBML_DOThSBML_DOT__peg_._1190 or 1582__SBML_DOThSBML_DOT__peg_._1701 or 1582__SBML_DOThSBML_DOT__peg_._2174) and 1582__SBML_DOThSBML_DOT__peg_._296) or 1582__SBML_DOThSBML_DOT__peg_._1175.
- D-fructose-1-phosphate ⇌ Glycerone-phosphate + D-Glyceraldehyde in the cytosol. D-Fructose 1-phosphate D-glyceraldehyde-3-phosphate-lyase (EC 4.1.2.13), encoded by 1582__SBML_DOThSBML_DOT__peg_._1069 or 1582__SBML_DOThSBML_DOT__peg_._3006 or 1582__SBML_DOThSBML_DOT__peg_._790 or 1582__SBML_DOThSBML_DOT__peg_._954.
- L-Rhamnulose 1-phosphate ⇌ Glycerone-phosphate + L-Lactaldehyde in the cytosol. L-Rhamnulose-1-phosphate lactaldehyde-lyase (EC 4.1.2.19), encoded by (1582__SBML_DOThSBML_DOT__peg_._1587 or 1582__SBML_DOThSBML_DOT__peg_._999) or 1582__SBML_DOThSBML_DOT__peg_._961.
- L-Fucose ⇌ L-Fuculose in the cytosol. L-fucose aldose-ketose-isomerase (EC 5.3.1.25, 5.3.1.3), encoded by 1582__SBML_DOThSBML_DOT__peg_._998.
- L-Rhamnose ⇌ L-Rhamnulose in the cytosol. L-Rhamnose ketol-isomerase (EC 5.3.1.14), encoded by 1582__SBML_DOThSBML_DOT__peg_._1000 or 1582__SBML_DOThSBML_DOT__peg_._1000.
- ATP + L-Rhamnulose ⇌ ADP + H+ + L-Rhamnulose 1-phosphate in the cytosol. ATP:L-rhamnulose 1-phosphotransferase (EC 2.7.1.5), encoded by (1582__SBML_DOThSBML_DOT__peg_._1002 or 1582__SBML_DOThSBML_DOT__peg_._997) or 1582__SBML_DOThSBML_DOT__peg_._3020.
- D-mannose-6-phosphate ⇌ D-Mannose1-phosphate in the cytosol. D-Mannose 6-phosphate 1,6-phosphomutase (EC 5.4.2.8), encoded by 1582__SBML_DOThSBML_DOT__peg_._2558.

Genes: 1582__SBML_DOThSBML_DOT__peg_._1190, 1582__SBML_DOThSBML_DOT__peg_._1701, 1582__SBML_DOThSBML_DOT__peg_._2174, 1582__SBML_DOThSBML_DOT__peg_._296, 1582__SBML_DOThSBML_DOT__peg_._1175, 1582__SBML_DOThSBML_DOT__peg_._1002, 1582__SBML_DOThSBML_DOT__peg_._997, 1582__SBML_DOThSBML_DOT__peg_._3020, 1582__SBML_DOThSBML_DOT__peg_._1702, 1582__SBML_DOThSBML_DOT__peg_._3013, 1582__SBML_DOThSBML_DOT__peg_._1602, 1582__SBML_DOThSBML_DOT__peg_._1069, 1582__SBML_DOThSBML_DOT__peg_._3006, 1582__SBML_DOThSBML_DOT__peg_._790, 1582__SBML_DOThSBML_DOT__peg_._954, 1582__SBML_DOThSBML_DOT__peg_._998, 1582__SBML_DOThSBML_DOT__peg_._1000, 1582__SBML_DOThSBML_DOT__peg_._1587, 1582__SBML_DOThSBML_DOT__peg_._999, 1582__SBML_DOThSBML_DOT__peg_._961, 1582__SBML_DOThSBML_DOT__peg_._2558

Subsystem: Fructose and mannose metabolism